# Triacylglycerol Degradation TG(20:1(13Z)/20:1(11Z)/18:2(9Z,12Z)) (SMP0013862, PW014726)

Organism: Arabidopsis thaliana
Category: Metabolite Pathway / Metabolic

## Description
In higher plants, the primary seed storage reserve is triacylglycerol rather than carbohydrates. Thus, triacylglycerol degradation is an important pathway from which plants obtain energy for growth. First, triacylglycerol lipase, an enzyme localized to the oil body (storage vacuole) membrane, catalyzes the conversion of a triglyceride into a 1,2-diglyceride. Second, the predicted enzyme diglyceride lipase (coloured orange in the image) is theorized to catalyze the conversion of a 1,2-diglyceride iinto a 2-acylglycerol. Third, a 2-acylglycerol is spontaneously converted into a 1-monoglyceride. Fourth, acylhydrolase catalyzes the conversion of a 1-monoglyceride into glycerol. Fifth, glycerol kinase catalyzes the conversion of glycerol into glycerol 3-phosphate. Sixth, glycerol-3-phosphate dehydrogenase (coloured dark green in the image), localized to the mitochondrial inner membrane, catalyzes the conversion of glycerol 3-phosphate into glycerone phosphate.

## Proteins
glycerol kinase (NHO1, Q9M8L4); acylhydrolase (DSEL, O49523); glycerol 3-phosphate transporter (?, Z0Z000); glycerol-3-phosphate dehydrogenase (SDP6, Q9SS48); diglyceride lipase (?, Z0Z000); triacylglycerol lipase (SDP1, Q9LZA6)

## Metabolites
11Z-Eicosenoic acid; Adenosine diphosphate; Adenosine triphosphate; DG(20:1(13Z)/20:1(11Z)/0:0); Glycerol; Glycerol 3-phosphate; Glycerone phosphate; Hydrogen Ion; Linoleic acid; MG(0:0/20:1(11Z)/0:0); MG(20:1(11Z)/0:0/0:0); Paullinic acid; TG(20:1(13Z)/20:1(11Z)/18:2(9Z,12Z)); Water; an electron-transfer quinone; electron-transfer quinol

## Reactions
1. Water + TG(20:1(13Z)/20:1(11Z)/18:2(9Z,12Z)) => DG(20:1(13Z)/20:1(11Z)/0:0) + Linoleic acid + Hydrogen Ion; catalyst: triacylglycerol lipase (SDP1); EC 3.1.1.3
2. Water + DG(20:1(13Z)/20:1(11Z)/0:0) => Hydrogen Ion + Paullinic acid + MG(0:0/20:1(11Z)/0:0); catalyst: diglyceride lipase (?); EC 3.1.1.34/3.1.1.79
3. MG(0:0/20:1(11Z)/0:0) => MG(20:1(11Z)/0:0/0:0); spontaneous
4. Water + MG(20:1(11Z)/0:0/0:0) => Glycerol + Hydrogen Ion + 11Z-Eicosenoic acid; catalyst: acylhydrolase (DSEL); EC 3.1.1.23
5. Glycerol + Adenosine triphosphate <=> Adenosine diphosphate + Hydrogen Ion + Glycerol 3-phosphate; catalyst: glycerol kinase (NHO1); EC 2.7.1.30
6. Transport: Glycerol 3-phosphate [Cytosol] => Glycerol 3-phosphate [Mitochondrial Inner Membrane]; transporter: glycerol 3-phosphate transporter (?)
7. Glycerol 3-phosphate + an electron-transfer quinone => Glycerone phosphate + electron-transfer quinol; catalyst: glycerol-3-phosphate dehydrogenase (SDP6); EC 1.1.5.3

## Linked pathways
diacylglycerol and triacylglycerol biosynthesis via TG(20:1(13Z)/20:1(11Z)/18:2(9Z,12Z))

## References
PMID 22303259, PMID 21477884, PMID 14756771, PMID 12586344, PMID 11130712, PMID 27862469, PMID 11130713